One subsystem of 861.5 (emmamglass/PATHGENN), a genome-scale metabolic model of Fusobacterium ulcerans: 9 reactions and 10 genes.
The model file names no subsystems; reactions are grouped by the subsystem or pathway that their identifiers have in BiGG, VMH, KEGG or MetaCyc, so a group may be only a fragment of its pathway.
The model names genes by KEGG entries, such as ful:C4N20_09780. These are probably homologs, not this organism's own genes.

- R-S-Glutathione + H2O ⇌ R-S-Cysteinylglycine + L-Glutamate in the cytosol. (5-Glutamyl)-peptide:amino-acid 5-glutamyltransferase (EC 2.3.2.2), encoded by ful:C4N20_09780 or ful:C4N20_10035 or ful:C4N20_10040 or ful:C4N20_00880.
- H2O + GSH ⇌ L-Glutamate + Cys-Gly in the cytosol. Glutathione Gamma-Glutamylaminopeptidase (EC 2.3.2.2, 3.4.19.13), encoded by ful:C4N20_09780 or ful:C4N20_10035 or ful:C4N20_10040 or ful:C4N20_00880.
- L-Amino acid + GSH ⇌ (5-L-Glutamyl)-L-amino acid + Cys-Gly in the cytosol. Glutathione:L-Amino-Acid 5-Glutamyltransferase (EC 2.3.2.2), encoded by ful:C4N20_09780 or ful:C4N20_10035 or ful:C4N20_10040 or ful:C4N20_00880.
- H2O + Cys-Gly ⇌ Glycine + L-Cysteine in the cytosol. L-cysteinylglycine dipeptidase (EC 3.4.11.1, 3.4.11.2, 3.4.11.23), encoded by ful:C4N20_10595 or ful:C4N20_11820.
- H2O + R-S-Cysteinylglycine ⇌ R-S-Alanine + Glycine in the cytosol. Cytosol Aminopeptidase (EC 3.4.11.1, 3.4.11.2, 3.4.11.23), encoded by ful:C4N20_10595 or ful:C4N20_11820.
- NADPH + Oxidized glutathione + H+ ⇌ NADP + 2 GSH in the cytosol. Glutathione Reductase (Nadph) (EC 1.6.4.2, 1.8.1.7), encoded by llm:llmg_2331.
- Spermidine + ATP + GSH → Glutathionylspermidine + ADP + Phosphate + H+ in the cytosol. gamma-L-Glutamyl-L-cysteinyl-glycine:spermidine ligase (ADP-forming) (EC 6.3.1.8, 6.3.1.9), encoded by fpp:FPB0191_02064.
- H2O + Glutathionylspermidine ⇌ GSH + Spermidine in the cytosol. gamma-L-Glutamyl-L-cysteinyl-glycine:spermidine amidase (EC 3.5.1.-, 3.5.1.78), encoded by fpp:FPB0191_02064.
- H2O2 + 2 GSH → 2 H2O + Oxidized glutathione in the cytosol. GLUTATHIONE PEROXIDASE 6 (EC 1.11.1.9), encoded by faa:HMPREF0389_01233 or ful:C4N20_07245.

Subsystem: Glutathione metabolism